# Metabolic pathways - Candidatus Desulfobacillus denitrificans (part 8 of 8)
KEGG pathway ddz01100
Organism: Candidatus Desulfobacillus denitrificans (Prokaryotes > Bacteria > Betaproteobacteria > Desulfobacillus)
Projected from a reference pathway through KEGG orthologs, so not all of it need apply to this organism.

Other genes on the map
- DSYM_29120: penicillin-binding protein 2, partial [K05515; EC 3.4.16.4]
- DSYM_29090: peptidase [K07258; EC 3.4.16.4]
- DSYM_25470: D-alanyl-D-alanine carboxypeptidase/D-alanyl-D-alanine-endopeptidase [K07259; EC 3.4.16.4, 3.4.21.-]
- DSYM_01170: cytochrome c551 [K08738]
- DSYM_28060: cytochrome C [K08738]
- DSYM_27780: sterol-binding protein [K24843]

Modules complete in this genome
- Lysine biosynthesis, DAP dehydrogenase pathway, aspartate => lysine (M00526)
- Valine/isoleucine biosynthesis, pyruvate => valine / 2-oxobutanoate => isoleucine (M00019)
- Serine biosynthesis, glycerate-3P => serine (M00020)
- Shikimate pathway, phosphoenolpyruvate + erythrose-4P => chorismate (M00022)
- Tryptophan biosynthesis, chorismate => tryptophan (M00023)
- Phenylalanine biosynthesis, chorismate => phenylpyruvate => phenylalanine (M00024)
- Tyrosine biosynthesis, chorismate => HPP => tyrosine (M00025)
- Tetrahydrofolate biosynthesis, GTP => THF (M00126)
- Histidine biosynthesis, PRPP => histidine (M00026)
- Ornithine biosynthesis, glutamate => ornithine (M00028)
- Adenine ribonucleotide biosynthesis, IMP => ADP,ATP (M00049)
- Guanine ribonucleotide biosynthesis, IMP => GDP,GTP (M00050)
- Pyrimidine ribonucleotide biosynthesis, UMP => UDP/UTP,CDP/CTP (M00052)
- Cytochrome c oxidase, cbb3-type (M00156)
- beta-Oxidation, acyl-CoA synthesis (M00086)
- ADP-LDmanHep biosynthesis, sedoheptulose-7P => ADP-LDmanHep (M00064)
- NADH:quinone oxidoreductase, prokaryotes (M00144)
- Succinate dehydrogenase, prokaryotes (M00149)
- Citrate cycle, first carbon oxidation, oxaloacetate => 2-oxoglutarate (M00010)
- Citrate cycle, second carbon oxidation, 2-oxoglutarate => oxaloacetate (M00011)
- Glyoxylate cycle (M00012)
- Glycolysis, core module involving three-carbon compounds (M00002)
- Gluconeogenesis, oxaloacetate => fructose-6P (M00003)
- Pentose phosphate pathway (Pentose phosphate cycle) (M00004)
- PRPP biosynthesis, ribose-5P => PRPP (M00005)
- Pentose phosphate pathway, oxidative phase, glucose-6P => ribulose-5P (M00006)
- Glycolysis (Embden-Meyerhof pathway), glucose => pyruvate (M00001)
- NAD biosynthesis, aspartate => quinolinate => NAD (M00115)
- Glutathione biosynthesis, glutamate => glutathione (M00118)
- Pentose phosphate pathway, non-oxidative phase, fructose-6P => ribose-5P (M00007)
- Citrate cycle (TCA cycle, Krebs cycle) (M00009)
- Proline biosynthesis, glutamate => proline (M00015)
- Lysine biosynthesis, succinyl-DAP pathway, aspartate => lysine (M00016)
- Threonine biosynthesis, aspartate => homoserine => threonine (M00018)
- Coenzyme A biosynthesis, pantothenate => CoA (M00120)
- Heme biosynthesis, plants and bacteria, glutamate => heme (M00121)
- Biotin biosynthesis, pimeloyl-ACP/CoA => biotin (M00123)
- Benzoyl-CoA degradation, benzoyl-CoA => 3-hydroxypimeloyl-CoA (M00541)
- Cytochrome bc1 complex respiratory unit (M00151)
- Cytochrome c oxidase, prokaryotes (M00155)
- UDP-Glc biosynthesis, Glc => UDP-Glc (M00549)
- Glycine cleavage system (M00621)
- Sulfur oxidation, SOX system, thiosulfate => sulfate (M00595)
- Isoleucine biosynthesis, threonine => 2-oxobutanoate => isoleucine (M00570)
- F-type ATPase, prokaryotes and chloroplasts (M00157)
- Phosphate acetyltransferase-acetate kinase pathway, acetyl-CoA => acetate (M00579)
- Leucine biosynthesis, 2-oxoisovalerate => 2-oxoisocaproate (M00432)
- Fatty acid biosynthesis, initiation (M00082)
- Fatty acid biosynthesis, elongation (M00083)
- Dissimilatory sulfate reduction, sulfate => H2S (M00596)
- Pyruvate oxidation, pyruvate => acetyl-CoA (M00307)
- beta-Oxidation (M00087)
- Phosphatidylethanolamine (PE) biosynthesis, PA => PS => PE (M00093)
- CAM (Crassulacean acid metabolism), light (M00169)
- Arginine biosynthesis, ornithine => arginine (M00844)
- Siroheme biosynthesis, glutamyl-tRNA => siroheme (M00846)
- dTDP-L-Rha biosynthesis, Glc-1P => dTDP-L-Rha (M00793)
- Glycogen biosynthesis, glucose-1P => glycogen/starch (M00854)
- Lipoic acid biosynthesis, plants and bacteria, octanoyl-ACP => dihydrolipoyl-E2/H (M00881)
- Molybdenum cofactor biosynthesis, GTP => molybdenum cofactor (M00880)
- UDP-GlcNAc biosynthesis, prokaryotes, Fru-6P => UDP-GlcNAc (M00909)
- UDP-MurNAc biosynthesis, Fru-6P => UDP-MurNAc (M00995)
- PreQ1 biosynthesis, GTP => 7-Aminomethyl-7-deazaguanine (M00988)
- UDP-GlcA/GalA biosynthesis, UDP-Glc => UDP-GlcA => UDP-GalA (M00999)
- UDP-MurNAc biosynthesis, anhMurNAc => UDP-MurNAc (M00996)
- Sulfide oxidation, sulfide => sulfur (M00985)

Related pathways
- Glycolysis / Gluconeogenesis; Citrate cycle (TCA cycle); Pentose phosphate pathway; Pentose and glucuronate interconversions; Fructose and mannose metabolism; Galactose metabolism; Ascorbate and aldarate metabolism; Fatty acid biosynthesis; Fatty acid degradation; Ubiquinone and other terpenoid-quinone biosynthesis; Oxidative phosphorylation; Arginine biosynthesis; Purine metabolism; Pyrimidine metabolism; Alanine, aspartate and glutamate metabolism; Glycine, serine and threonine metabolism; Monobactam biosynthesis; Cysteine and methionine metabolism; Valine, leucine and isoleucine degradation; Valine, leucine and isoleucine biosynthesis; Lysine biosynthesis; Lysine degradation; Arginine and proline metabolism; Carbapenem biosynthesis; Histidine metabolism; Tyrosine metabolism; Phenylalanine metabolism; Chlorocyclohexane and chlorobenzene degradation; Benzoate degradation; Fluorobenzoate degradation; Tryptophan metabolism; Phenylalanine, tyrosine and tryptophan biosynthesis; Novobiocin biosynthesis; beta-Alanine metabolism; Taurine and hypotaurine metabolism; Selenocompound metabolism; Cyanoamino acid metabolism; D-Amino acid metabolism; Glutathione metabolism; Starch and sucrose metabolism; Amino sugar and nucleotide sugar metabolism; Streptomycin biosynthesis; Polyketide sugar unit biosynthesis; Acarbose and validamycin biosynthesis; Lipopolysaccharide biosynthesis; O-Antigen nucleotide sugar biosynthesis; Exopolysaccharide biosynthesis; Peptidoglycan biosynthesis; Teichoic acid biosynthesis; Glycerolipid metabolism; Inositol phosphate metabolism; Glycerophospholipid metabolism; alpha-Linolenic acid metabolism; Pyruvate metabolism; Xylene degradation; Toluene degradation; Chloroalkane and chloroalkene degradation; Aminobenzoate degradation; Glyoxylate and dicarboxylate metabolism; Nitrotoluene degradation; Propanoate metabolism; Butanoate metabolism; C5-Branched dibasic acid metabolism; One carbon pool by folate; Methane metabolism; Carbon fixation by Calvin cycle; Other carbon fixation pathways; Thiamine metabolism; Riboflavin metabolism; Vitamin B6 metabolism; Nicotinate and nicotinamide metabolism; Pantothenate and CoA biosynthesis; Biotin metabolism; Lipoic acid metabolism; Folate biosynthesis; Porphyrin metabolism; Terpenoid backbone biosynthesis; Carotenoid biosynthesis; Pinene, camphor and geraniol degradation; Nitrogen metabolism; Sulfur metabolism; Caprolactam degradation; Biosynthesis of various plant secondary metabolites; Biosynthesis of unsaturated fatty acids
